beta-Alanine metabolism in an organism or community that the file does not name
Subsystem of Pseudomonas_E_qingdaonensis_S5_bc5_testmultiplegenomes (TheMEMOLab/SalmonMicrobialGenomeAtlas_SMGA), a genome-scale metabolic model of an organism or community that the file does not name. It holds 4 reactions and 12 genes.
The model file names no subsystems; reactions are grouped by the subsystem or pathway that their identifiers have in BiGG, VMH, KEGG or MetaCyc, so a group may be only a fragment of its pathway.

1. 3 Oxopropanoate NAD plus oxidoreductase decarboxylating CoA acetylating (R_rxn00501), EC 1.2.1.18, 1.2.1.27
   Nicotinamide adenine dinucleotide + Coenzyme A + Malonate semialdehyde <-> CO2 + Nicotinamide adenine dinucleotide - reduced + Acetyl-CoA  (cytosol)
   Genes: Pseudomonas_E_qingdaonensis_S5_bc5__testmultiplegenomes.RAST.CDS.6073

2. L Alanine 3 oxopropanoate aminotransferase (R_rxn00656), EC 2.6.1.18
   L-Alanine + Malonate semialdehyde <-> Pyruvate + Beta-Alanine  (cytosol)
   Genes: Pseudomonas_E_qingdaonensis_S5_bc5__testmultiplegenomes.RAST.CDS.4899 or Pseudomonas_E_qingdaonensis_S5_bc5__testmultiplegenomes.RAST.CDS.6061 or Pseudomonas_E_qingdaonensis_S5_bc5__testmultiplegenomes.RAST.CDS.6060

3. 3 aminopropanal NAD plus oxidoreductase (R_rxn00653), EC 1.2.1.-, 1.2.1.19, 1.2.1.3
   2 H+ + Nicotinamide adenine dinucleotide - reduced + Beta-Alanine <-> H2O + Nicotinamide adenine dinucleotide + Beta-Aminopropion aldehyde  (cytosol)
   Genes: Pseudomonas_E_qingdaonensis_S5_bc5__testmultiplegenomes.RAST.CDS.4835 or Pseudomonas_E_qingdaonensis_S5_bc5__testmultiplegenomes.RAST.CDS.1979 or Pseudomonas_E_qingdaonensis_S5_bc5__testmultiplegenomes.RAST.CDS.4417 or Pseudomonas_E_qingdaonensis_S5_bc5__testmultiplegenomes.RAST.CDS.522 or Pseudomonas_E_qingdaonensis_S5_bc5__testmultiplegenomes.RAST.CDS.1336 or Pseudomonas_E_qingdaonensis_S5_bc5__testmultiplegenomes.RAST.CDS.2741 or Pseudomonas_E_qingdaonensis_S5_bc5__testmultiplegenomes.RAST.CDS.5031

4. Pantoate beta alanine ligase AMP forming (R_rxn01791), EC 6.3.2.1
   ATP + Beta-Alanine + pant_R -> 2 H+ + Diphosphate + AMP + pnto_R  (cytosol)
   Genes: Pseudomonas_E_qingdaonensis_S5_bc5__testmultiplegenomes.RAST.CDS.4251